Organism: Bos taurus
Category: Metabolic
Propagated by homology from PW040135

Summary
A triglyceride (TG, triacylglycerol, TAG, or triacylglyceride) is an ester derived from glycerol and three fatty acids. Triglycerides are the main constituents of body fat in humans and other animals, as well as vegetable fat. They are also present in the blood to enable the bidirectional transference of adipose fat and blood glucose from the liver, and are a major component of human skin oils (Wikipedia). De novo biosynthesis of triglycerides is also known as the phosphatidic acid pathway, and it is mainly associated with the liver and adipose tissue. All membrane-localized enzymes are coloured dark green in the image. First, dihydroxyacetone phosphate (or glycerone phosphate) from glycolysis is used by the cytosolic enzyme glycerol-3-phosphate dehydrogenase [NAD(+)] to synthesize sn-glycerol 3-phosphate. Second, the mitochondrial outer membrane enzyme glycerol-3-phosphate acyltransferase esterifies an acyl-group to the sn-1 position of sn-glycerol 3-phosphate to form 1-acyl-sn-glycerol 3-phosphate (lysophosphatidic acid or LPA). The next three steps are localized to the endoplasmic reticulum membrane. The enzyme 1-acyl-sn-glycerol-3-phosphate acyltransferase converts LPA into phosphatidic acid (1,2-diacyl-sn-glycerol 3-phosphate) by esterifying an acyl-group to the sn-2 position of the glycerol backbone. Next, magnesium-dependent phosphatidate phosphatase catalyzes the conversion of phosphatidic acid into diacylglycerol. Last, the enzyme diacylglycerol O-acyltransferase synthesizes triacylglycerol from diacylglycerol and a fatty acyl-CoA.

Proteins
Glycerol-3-phosphate dehydrogenase [NAD(+)], cytoplasmic (GPD1, Q5EA88); Dihydroxyacetone phosphate acyltransferase (GNPAT, A4IF87); Lipin 1 (LPIN1, E1BPE8); Diacylglycerol O-acyltransferase 1 (DGAT1, Q8MK44); 1-acyl-sn-glycerol-3-phosphate acyltransferase alpha (AGPAT1, Q95JH2)

Metabolites
Anteisopentacosanoyl-CoA; Coenzyme A; DG(a-25:0/a-25:0/0:0); Dihydroxyacetone phosphate; Glycerol 3-phosphate; Hydrogen Ion; LPA(a-25:0/0:0); NAD; NADH; PA(a-25:0/a-25:0); Phosphate; TG(a-25:0/a-25:0/14:0); Tetradecanoyl-CoA; Water

Steps
1. NADH + Dihydroxyacetone phosphate + Hydrogen Ion => NAD + Glycerol 3-phosphate; enzyme: Glycerol-3-phosphate dehydrogenase [NAD(+)], cytoplasmic (GPD1)
2. Anteisopentacosanoyl-CoA + Glycerol 3-phosphate => Coenzyme A + LPA(a-25:0/0:0); enzyme: Dihydroxyacetone phosphate acyltransferase (GNPAT)
3. Transport: LPA(a-25:0/0:0) [Mitochondrial Outer Membrane] => LPA(a-25:0/0:0) [Endoplasmic Reticulum Membrane]
4. LPA(a-25:0/0:0) + Anteisopentacosanoyl-CoA => Coenzyme A + PA(a-25:0/a-25:0); enzyme: 1-acyl-sn-glycerol-3-phosphate acyltransferase alpha (AGPAT1)
5. Water + PA(a-25:0/a-25:0) => DG(a-25:0/a-25:0/0:0) + Phosphate; enzyme: Lipin 1 (LPIN1)
6. DG(a-25:0/a-25:0/0:0) + Tetradecanoyl-CoA => Coenzyme A + TG(a-25:0/a-25:0/14:0); enzyme: Diacylglycerol O-acyltransferase 1 (DGAT1)

Linked pathways
Glycolysis via Dihydroxyacetone phosphate

References
PMID 8944226

Pathway: De Novo Triacylglycerol Biosynthesis TG(a-25:0/a-25:0/14:0) (SMP0110845, PW111888)